Exchange and demand reactions in an organism or community that the file does not name
Subsystem of 1313.14091 (emmamglass/ProbioticsAndWomensHealth), a genome-scale metabolic model of an organism or community that the file does not name. It holds 49 reactions.

Boundary reactions, extracellular, both ways: BIOT; K+; Nicotinamide; Mg; Deoxyadenosine; Thiamin; Riboflavin; Nitrite; Phosphate; Deoxycytidine; L-Leucine; L-Cysteine; Co2+; Ca2+; Nitrate; Folate; L-Glutamate; Na+; Pyridoxol; L-Phenylalanine; Citrulline; Cl-; Fe2+; L-Valine; L-Histidine; Sulfite; Sulfate; L-Proline; L-Methionine; Mn2+; L-Tyrosine; PAN; L-Tryptophan; Thyminose; H+; D-glucose-6-phosphate; H2O; L-Alanine; L-Arginine; L-Asparagine; L-Aspartate; L-Glutamine; Glycine; L-Isoleucine; L-Lysine; L-Serine; L-Threonine; D-Glucose.
Boundary reactions, cytosol, leaves the system: Biomass.